model (mjenior/Klebsiella_2021): C4 photosynthetic carbon assimilation cycle, NAD-ME type
Organism: Klebsiella pneumoniae subsp. pneumoniae MGH 78578
2 reactions.
The model file names no subsystems; reactions are grouped by the subsystem or pathway that their identifiers have in BiGG, VMH, KEGG or MetaCyc, so a group may be only a fragment of its pathway.

Boundary reactions, extracellular space, enters the system: L-Alanine; L-Aspartate.